Nucleotide Salvage Pathway in an organism or community that the file does not name
Subsystem of SRR9206104.asm1 (Gibbons-Lab/2021_microbiome_course_data), a genome-scale metabolic model of an organism or community that the file does not name. It holds 128 reactions and 64 genes.
The model file names no subsystems; reactions are grouped by the subsystem or pathway that their identifiers have in BiGG, VMH, KEGG or MetaCyc, so a group may be only a fragment of its pathway.

- 2',3'-Cyclic UMP + H2O -> 3 UMP + H+ in the periplasm. 2',3'-cyclic-nucleotide phosphodiesterase (UMP) (periplasm) (EC 3.1.4.16), encoded by k141_580_45.
- 3 UMP + H2O -> Phosphate + Uridine in the periplasm. 3'-nucleotidase (UMP) (periplasm) (EC 3.1.3.6), encoded by k141_580_45.
- 2',3'-Cyclic CMP + H2O -> 3 CMP + H+ in the periplasm. 2',3'-cyclic-nucleotide phosphodiesterase (CMP) (periplasm) (EC 3.1.4.16), encoded by k141_580_45.
- 3 CMP + H2O -> Cytidine + Phosphate in the periplasm. 3'-nucleotidase (CMP) (periplasm) (EC 3.1.3.6), encoded by k141_580_45.
- 2',3'-Cyclic AMP + H2O -> 3 AMP + H+ in the periplasm. 2',3'-cyclic-nucleotide phosphodiesterase (AMP) (periplasm) (EC 3.1.4.16), encoded by k141_580_45.
- 3 AMP + H2O -> Adenosine + Phosphate in the periplasm. 3'-nucleotidase (AMP) (periplasm) (EC 3.1.3.6), encoded by k141_580_45.
- 2',3'-Cyclic GMP + H2O -> Guanosine 3 phosphate + H+ in the periplasm. 2',3'-cyclic-nucleotide phosphodiesterase (GMP) (periplasm) (EC 3.1.4.16), encoded by k141_580_45.
- Guanosine 3 phosphate + H2O -> Guanosine + Phosphate in the periplasm. 3'-nucleotidase (GMP) (periplasm) (EC 3.1.3.6), encoded by k141_580_45.
- AMP + ATP <-> 2 ADP in the cytosol. Adenylate kinase (EC 2.7.4.3), encoded by k141_804_17.
- AMP + GTP <-> ADP + GDP in the cytosol. Adentylate kinase (GTP) (EC 2.7.4.10, 2.7.4.4), encoded by k141_804_17.
- ATP -> CAMP + Diphosphate in the cytosol. Adenylate cyclase (EC 4.6.1.1), no gene assigned.
- CAMP + H2O -> AMP + H+ in the cytosol. 3',5'-cyclic-nucleotide phosphodiesterase (EC 3.1.4.17, 3.1.4.53), encoded by k141_805_33.
- ADPribose + H2O -> AMP + 2 H+ + Alpha-D-Ribose 5-phosphate in the cytosol. ADPribose diphosphatase (EC 3.6.1.13), encoded by k141_850_304.
- AMP + H2O -> Adenine + Alpha-D-Ribose 5-phosphate in the cytosol. AMP nucleosidase (EC 3.2.2.4), encoded by k141_1085_553.
- Adenine + 5-Phospho-alpha-D-ribose 1-diphosphate -> AMP + Diphosphate in the cytosol. Adenine phosphoribosyltransferase (EC 2.4.2.7, 2.4.2.8), encoded by k141_603_44 or k141_747_20 or k141_804_18 or k141_852_22.
- Adenosine + Phosphate <-> Adenine + Alpha-D-Ribose 1-phosphate in the cytosol. Purine-nucleoside phosphorylase (Adenosine) (EC 2.4.2.1), encoded by k141_1084_4 or k141_348_22.
- Deoxyadenosine + Phosphate <-> 2-Deoxy-D-ribose 1-phosphate + Adenine in the cytosol. Purine-nucleoside phosphorylase (Deoxyadenosine) (EC 2.4.2.1), encoded by k141_1084_4 or k141_348_22.
- Deoxyuridine + Phosphate <-> 2-Deoxy-D-ribose 1-phosphate + Uracil in the cytosol. Deoxyuridine phosphorylase (EC 2.4.2.1, 2.4.2.2, 2.4.2.3, 2.4.2.4), encoded by k141_1084_4 or k141_348_22.
- Deoxyguanosine + Phosphate <-> 2-Deoxy-D-ribose 1-phosphate + Guanine in the cytosol. Purine-nucleoside phosphorylase (Deoxyguanosine) (EC 2.4.2.1, 2.4.2.4), encoded by k141_1084_4 or k141_348_22.
- Deoxyinosine + Phosphate <-> 2-Deoxy-D-ribose 1-phosphate + Hypoxanthine in the cytosol. Purine-nucleoside phosphorylase (Deoxyinosine) (EC 2.4.2.1, 2.4.2.4), encoded by k141_1084_4 or k141_348_22.
- Phosphate + Thymidine <-> 2-Deoxy-D-ribose 1-phosphate + Thymine in the cytosol. Thymidine phosphorylase (EC 2.4.2.2, 2.4.2.4), encoded by k141_1084_4.
- Hypoxanthine + 5-Phospho-alpha-D-ribose 1-diphosphate -> IMP + Diphosphate in the cytosol. Hypoxanthine phosphoribosyltransferase (Hypoxanthine) (EC 2.4.2.8), encoded by k141_804_18.
- H2O + IMP -> Inosine + Phosphate in the cytosol. 5'-nucleotidase (IMP) (EC 3.1.3.5, 3.1.3.99), encoded by k141_580_45 or k141_603_265 or k141_603_81.
- Inosine + Phosphate <-> Hypoxanthine + Alpha-D-Ribose 1-phosphate in the cytosol. Purine-nucleoside phosphorylase (Inosine) (EC 2.4.2.1, 2.4.2.15), encoded by k141_1084_4 or k141_348_22.
- Guanosine + Phosphate <-> Guanine + Alpha-D-Ribose 1-phosphate in the cytosol. Purine-nucleoside phosphorylase (Guanosine) (EC 2.4.2.1, 2.4.2.15), encoded by k141_1084_4 or k141_348_22.
- Guanine + H2O + H+ -> Ammonium + Xanthine in the cytosol. Guanine deaminase (EC 3.5.4.3), encoded by k141_172_17 or k141_747_76.
- Phosphate + Xanthosine <-> Alpha-D-Ribose 1-phosphate + Xanthine in the cytosol. Purine-nucleoside phosphorylase (Xanthosine) (EC 2.4.2.-, 2.4.2.1), encoded by k141_1084_4.
- 5-Phospho-alpha-D-ribose 1-diphosphate + Xanthine -> Diphosphate + Xanthosine 5'-phosphate in the cytosol. Xanthine phosphoribosyltransferase (EC 2.4.2.22, 2.4.2.8), encoded by k141_747_20 or k141_804_18.
- H2O + Xanthosine 5'-phosphate -> Phosphate + Xanthosine in the cytosol. 5'-nucleotidase (XMP) (EC 3.1.3.5), encoded by k141_580_45 or k141_603_265 or k141_603_81 or k141_692_70.
- Guanine + 5-Phospho-alpha-D-ribose 1-diphosphate -> GMP + Diphosphate in the cytosol. Guanine phosphoribosyltransferase (EC 2.4.2.22, 2.4.2.7, 2.4.2.8), encoded by k141_603_44 or k141_804_18 or k141_852_22.
- ATP + GMP <-> ADP + GDP in the cytosol. Guanylate kinase (GMP:ATP) (EC 2.7.4.8), encoded by k141_1084_217.
- GMP + H2O -> Guanosine + Phosphate in the cytosol. 5'-nucleotidase (GMP) (EC 3.1.3.5), encoded by k141_580_45 or k141_603_265 or k141_603_81 or k141_692_70.
- 5,6-dihydrouracil + Nicotinamide adenine dinucleotide <-> H+ + Nicotinamide adenine dinucleotide - reduced + Uracil in the cytosol. Dihydrouracil dehydrogenase (NAD) (EC 1.3.1.1), encoded by k141_579_54.
- 5-Phospho-alpha-D-ribose 1-diphosphate + Uracil -> Diphosphate + UMP in the cytosol. Uracil phosphoribosyltransferase (EC 2.4.2.9), encoded by k141_849_113.
- H2O + UMP -> Phosphate + Uridine in the cytosol. 5'-nucleotidase (UMP) (EC 3.1.3.5), encoded by k141_580_45 or k141_603_265 or k141_603_81 or k141_692_70.
- ATP + Uridine -> ADP + H+ + UMP in the cytosol. Uridine kinase  ATPUridine (EC 2.7.1.213, 2.7.1.48), encoded by k141_477_19 or k141_850_147.
- ATP + UMP <-> ADP + UDP in the cytosol. UMP kinase (EC 2.7.4.14, 2.7.4.22, 2.7.4.4), encoded by k141_1084_254 or k141_579_52 or k141_603_185 or (k141_1084_254 and k141_603_185).
- GTP + Uridine -> GDP + H+ + UMP in the cytosol. Uridine kinase (GTP:Uridine) (EC 2.7.1.48), encoded by k141_477_19 or k141_850_147.
- 2 ATP + H+ -> P1,P4-Bis(5'-adenosyl) tetraphosphate + Diphosphate in the cytosol. Ap4A synthetase (EC 2.7.7), encoded by k141_1084_316 or k141_692_255.
- P1,P4-Bis(5'-adenosyl) tetraphosphate + H2O -> 2 ADP + 2 H+ in the cytosol. Ap4A hydrolase (EC 3.6.1.41), no gene assigned.
- ATP + H2O + H+ -> ITP + Ammonium in the cytosol. ATP amine hydrolysis (spontaneous) (EC 3.5.4.17, 3.5.4.18), spontaneous (no gene).
- AMP + ITP <-> ADP + IDP in the cytosol. Adentylate kinase (ITP), encoded by k141_804_17.
- H2O + ITP -> H+ + IDP + Phosphate in the cytosol. Nucleoside-triphosphatase (ITP) (EC 3.6.1.5), encoded by k141_603_177.
- H2O + ITP -> H+ + IMP + Diphosphate in the cytosol. Nucleoside triphosphate pyrophosphorylase (itp) (EC 3.6.1.-, 3.6.1.8, 3.6.1.9), encoded by k141_325_55 or k141_579_90.
- Cytosine + H2O + H+ -> Ammonium + Uracil in the cytosol. Cytosine deaminase (EC 3.5.4.1), encoded by k141_603_194.
- ATP + CMP <-> ADP + CDP in the cytosol. Cytidylate kinase (CMP) (EC 2.7.4.14, 2.7.4.25), encoded by k141_1084_254 or k141_579_52.
- ATP + CDP <-> ADP + CTP in the cytosol. Nucleoside-diphosphate kinase (ATP:CDP) (EC 2.7.4.6), encoded by k141_268_32 or k141_804_17.
- CTP + H2O -> CDP + H+ + Phosphate in the cytosol. Nucleoside-triphosphatase (CTP) (EC 3.6.1.15, 3.6.1.5), encoded by k141_603_177.
- CDP + H+ + Phosphoenolpyruvate -> CTP + Pyruvate in the cytosol. Pyruvate kinase(4) (EC 2.7.1.40), encoded by k141_849_144.
- CTP + H2O -> CMP + H+ + Diphosphate in the cytosol. Nucleoside triphosphate pyrophosphorylase (ctp) (EC 3.6.1.65, 3.6.1.8, 3.6.1.9), encoded by k141_579_90 or k141_850_304.
- CTP + Reduced thioredoxin -> DCTP + H2O + Oxidized thioredoxin in the cytosol. Ribonucleoside triphosphate reductase  CTP (EC 1.17.4.2), encoded by k141_1084_202 or k141_603_199.
- DCTP + H2O + H+ -> DUTP + Ammonium in the cytosol. DCTP deaminase (EC 3.5.4.13), encoded by k141_579_12.
- DUTP + H2O -> DUMP + H+ + Diphosphate in the cytosol. DUTP diphosphatase (EC 3.6.1.-, 3.6.1.23, 3.6.1.9), encoded by k141_579_90 or k141_852_298.
- DUMP + H2O -> Deoxyuridine + Phosphate in the cytosol. 5'-nucleotidase (dUMP) (EC 3.1.3.5, 3.1.3.89), encoded by k141_580_45.
- ATP + Deoxyuridine -> ADP + DUMP + H+ in the cytosol. Deoxyuridine kinase (ATP:Deoxyuridine) (EC 2.7.1.145, 2.7.1.21), encoded by k141_603_149.
- DUMP + 5,10-Methylenetetrahydrofolate -> 7,8-Dihydrofolate + DTMP in the cytosol. Thymidylate synthase (EC 2.1.1.45), encoded by k141_1084_242.
- ATP + DTMP <-> ADP + DTDP in the cytosol. DTMP kinase (EC 2.7.4.12, 2.7.4.13, 2.7.4.9), no gene assigned.
- ATP + DTDP <-> ADP + DTTP in the cytosol. Nucleoside-diphosphate kinase (ATP:dTDP) (EC 2.7.4.6), encoded by k141_268_32 or k141_804_17.
- DTTP + H2O -> DTMP + H+ + Diphosphate in the cytosol. Nucleoside triphosphate pyrophosphorylase (dttp) (EC 3.6.1.19, 3.6.1.9), encoded by k141_579_90 or k141_850_60.
- DTMP + H2O -> Phosphate + Thymidine in the cytosol. 5'-nucleotidase (dTMP) (EC 3.1.3.35, 3.1.3.5, 3.1.3.89), encoded by k141_580_45 or k141_603_265 or k141_692_70.
- ATP + Thymidine -> ADP + DTMP + H+ in the cytosol. Thymidine kinase (ATP:thymidine) (EC 2.7.1.145, 2.7.1.21), encoded by k141_603_149.
- ATP + DUMP <-> ADP + DUDP in the cytosol. Uridylate kinase (dUMP) (EC 2.7.4.13, 2.7.4.4, 2.7.4.9), encoded by k141_1084_254 or k141_603_185.
- ATP + DUDP <-> ADP + DUTP in the cytosol. Nucleoside-diphosphate kinase (ATP:dUDP) (EC 2.7.4.6), encoded by k141_268_32 or k141_804_17.
- ATP + DCDP <-> ADP + DCTP in the cytosol. Nucleoside-diphosphate kinase (ATP:dCDP) (EC 2.7.4.6), encoded by k141_268_32 or k141_804_17.
- DCTP + H2O -> DCMP + H+ + Diphosphate in the cytosol. Nucleoside triphosphate pyrophosphorylase (dctp) (EC 3.6.1.12, 3.6.1.65, 3.6.1.9), encoded by k141_579_90 or k141_850_304.
- ATP + DCMP <-> ADP + DCDP in the cytosol. Cytidylate kinase (dCMP) (EC 2.7.4.13, 2.7.4.14, 2.7.4.25), encoded by k141_1084_254.
- DCMP + H2O -> Deoxycytidine + Phosphate in the cytosol. 5'-nucleotidase (dCMP) (EC 3.1.3.5, 3.1.3.89), encoded by k141_580_45 or k141_603_265 or k141_692_70.
- Deoxycytidine + H2O + H+ -> Deoxyuridine + Ammonium in the cytosol. Deoxycytidine deaminase (EC 3.5.4.5), encoded by k141_579_12.
- CTP + Flavodoxin (reduced) - obsolete -> DCTP + Flavodoxin (oxidized) - obsolete + H2O in the cytosol. Ribonucleoside-triphosphate reductase (CTP) (flavodoxin), encoded by (k141_1084_202 and k141_692_205) or (k141_1084_202 and k141_747_80) or (k141_1084_202 and k141_1084_203 and k141_692_205) or (k141_1084_202 and k141_1084_203 and k141_747_80).
- CDP + Reduced thioredoxin -> DCDP + H2O + Oxidized thioredoxin in the cytosol. Ribonucleoside-diphosphate reductase (CDP) (EC 1.17.4.1), encoded by k141_540_65 or k141_603_199 or k141_692_181 or (k141_603_199 and k141_692_181) or (k141_692_180 and k141_692_181) or (k141_692_181 and k141_692_201) or (k141_692_181 and k141_850_167).
- CDP + Glutaredoxin (reduced) -> DCDP + Glutaredoxin (oxidized) + H2O in the cytosol. Ribonucleoside-diphosphate reductase (CDP) (glutaredoxin), encoded by k141_692_181.
- 2 GTP -> Cyclic diguanosine monophosphate + 2 Diphosphate in the cytosol. Diguanylate cyclase, encoded by k141_1085_352 or k141_348_25 or k141_603_101 or k141_692_212 or k141_932_22.
- GTP + 2 H2O -> GMP + 2 H+ + 2 Phosphate in the cytosol. GTP diphosphohydrolase (EC 3.6.1.5), encoded by k141_603_260.
- GTP + H2O + H+ -> Ammonium + XTP in the cytosol. GTP amine hydrolysis (spontaneous), spontaneous (no gene).
- H2O + XTP -> H+ + Diphosphate + Xanthosine 5'-phosphate in the cytosol. Nucleoside triphosphate pyrophosphorylase (xtp) (EC 3.6.1.-, 3.6.1.66), encoded by k141_325_55 or k141_579_90.
- GTP -> 3',5'-Cyclic GMP + Diphosphate in the cytosol. Guanylate cyclase (EC 4.6.1.1, 4.6.1.2), encoded by k141_692_248.
- 3',5'-Cyclic GMP + H2O -> GMP + H+ in the cytosol. 3',5'-cyclic-nucleotide phosphodiesterase (EC 3.1.4.17, 3.1.4.35), encoded by k141_805_33.
- 5-Phosphoguanylyl(3->5)guanosine + H2O -> 2 GMP + H+ in the cytosol. Linear diguanylate phosphodiesterase, no gene assigned.
- ATP + GDP <-> ADP + GTP in the cytosol. Nucleoside-diphosphate kinase (ATP:GDP) (EC 2.7.4.6), encoded by k141_268_32 or k141_804_17.
- ATP + UDP <-> ADP + UTP in the cytosol. Nucleoside-diphosphate kinase (ATP:UDP) (EC 2.7.4.6), encoded by k141_268_32 or k141_804_17.
- H2O + UTP -> H+ + Diphosphate + UMP in the cytosol. Nucleoside triphosphate pyrophosphorylase (utp) (EC 3.6.1.8, 3.6.1.9), encoded by k141_579_90 or k141_850_60.
- Reduced thioredoxin + UTP -> DUTP + H2O + Oxidized thioredoxin in the cytosol. Ribonucleoside triphosphate reductase  UTP (EC 1.17.4.2), encoded by k141_1084_202 or k141_603_199.
- Flavodoxin (reduced) - obsolete + UTP -> DUTP + Flavodoxin (oxidized) - obsolete + H2O in the cytosol. Ribonucleoside-triphosphate reductase (UTP) (flavodoxin), encoded by (k141_1084_202 and k141_692_205) or (k141_1084_202 and k141_747_80) or (k141_1084_202 and k141_1084_203 and k141_692_205) or (k141_1084_202 and k141_1084_203 and k141_747_80).
- ATP + H+ + Nicotinate D-ribonucleotide <-> Deamino-NAD+ + Diphosphate in the cytosol. Nicotinate-nucleotide adenylyltransferase (EC 2.7.7.1, 2.7.7.18), encoded by k141_1084_218.
- H2O + Xanthosine 5'-phosphate -> Phosphate + Xanthosine in the periplasm. 5'-nucleotidase (XMP) (EC 3.1.3.5), encoded by k141_603_82.
- H2O + IMP -> Inosine + Phosphate in the periplasm. 5'-nucleotidase (IMP) (EC 3.1.3.5, 3.1.3.99), encoded by k141_603_82.
- DIMP C10H12N4O7P + H2O -> Deoxyinosine + Phosphate in the periplasm. 5'-nucleotidase (dIMP) (periplasm), encoded by k141_603_82.
- DUMP + H2O -> Deoxyuridine + Phosphate in the periplasm. 5'-nucleotidase (dUMP) (EC 3.1.3.5, 3.1.3.89), encoded by k141_603_82.
- H2O + UMP -> Phosphate + Uridine in the periplasm. 5'-nucleotidase (UMP) (EC 3.1.3.5), encoded by k141_603_82.
- DCMP + H2O -> Deoxycytidine + Phosphate in the periplasm. 5'-nucleotidase (dCMP) (EC 3.1.3.5, 3.1.3.89), encoded by k141_603_82.
- CMP + H2O -> Cytidine + Phosphate in the cytosol. 5'-nucleotidase (CMP) (EC 3.1.3.5, 3.1.3.91), encoded by k141_580_45 or k141_603_265 or k141_603_81 or k141_692_70.
- ATP + Cytidine -> ADP + CMP + H+ in the cytosol. ATP:cytidine 5'-phosphotransferase (EC 2.7.1.213, 2.7.1.48), encoded by k141_477_19 or k141_850_147.
- Cytidine + GTP -> CMP + GDP + H+ in the cytosol. Cytidine kinase (GTP) (EC 2.7.1.213, 2.7.1.48), encoded by k141_477_19 or k141_850_147.
- DTMP + H2O -> Phosphate + Thymidine in the periplasm. 5'-nucleotidase (dTMP) (EC 3.1.3.35, 3.1.3.5, 3.1.3.89), encoded by k141_603_82.
- DAMP + H2O -> Deoxyadenosine + Phosphate in the periplasm. 5'-nucleotidase (dAMP) (EC 3.1.3.5, 3.1.3.89), encoded by k141_603_82.
- AMP + H2O -> Adenosine + Phosphate in the cytosol. 5'-nucleotidase (AMP) (EC 3.1.3.5), encoded by k141_580_45 or k141_603_265 or k141_603_81 or k141_692_70.
- Adenosine + H2O + H+ -> Inosine + Ammonium in the cytosol. Adenosine deaminase (EC 3.5.4.4), encoded by k141_603_194.
- Adenosine + ATP -> ADP + AMP + H+ in the cytosol. Adenosine kinase (EC 2.7.1.20, 2.7.1.74), encoded by k141_477_43 or k141_804_17.
- DGMP + H2O -> Deoxyguanosine + Phosphate in the periplasm. 5'-nucleotidase (dGMP) (EC 3.1.3.5, 3.1.3.89), encoded by k141_603_82.
- GTP + H2O -> GDP + H+ + Phosphate in the cytosol. Nucleoside-triphosphatase (GTP) (EC 3.6.1.15, 3.6.1.5, 3.6.5.1, 3.6.5.2, 3.6.5.3, 3.6.5.4, 3.6.5.5, 3.6.5.6), encoded by k141_172_55 or k141_603_165 or k141_603_177 or k141_603_286 or k141_852_245 or (k141_172_55 and k141_172_71 and k141_325_55 and k141_540_84).
- GTP + H2O -> GMP + H+ + Diphosphate in the cytosol. Nucleoside triphosphate pyrophosphorylase (gtp) (EC 3.6.1.-, 3.6.1.8, 3.6.1.9), encoded by k141_579_90 or k141_850_304 or (k141_692_180 and k141_692_181).
- ATP + H2O -> AMP + H+ + Diphosphate in the cytosol. Nucleoside triphosphate pyrophosphorylase (atp) (EC 3.6.1.8, 3.6.1.9), encoded by k141_579_90.
- GTP + H2O -> Guanosine + Inorganic triphosphate in the cytosol. Nucleoside triphosphate tripolyhydrolase, encoded by k141_852_297.
- H+ + Phosphoenolpyruvate + UDP -> Pyruvate + UTP in the cytosol. Pyruvate kinase(2) (EC 2.7.1.40), encoded by k141_849_144.
- GDP + H+ + Phosphoenolpyruvate -> GTP + Pyruvate in the cytosol. Pyruvate kinase(3) (EC 2.7.1.40), encoded by k141_849_144.
- ADP + Reduced thioredoxin -> DADP + H2O + Oxidized thioredoxin in the cytosol. Ribonucleoside-diphosphate reductase (ADP) (EC 1.17.4.1), encoded by k141_540_65 or k141_603_199 or k141_692_181 or (k141_603_199 and k141_692_181) or (k141_692_180 and k141_692_181) or (k141_692_181 and k141_692_201) or (k141_692_181 and k141_850_167).
- ATP + DAMP <-> ADP + DADP in the cytosol. Deoxyadenylate kinase (EC 2.7.4.11, 2.7.4.13, 2.7.4.3), encoded by k141_804_17.
- ATP + DADP <-> ADP + DATP in the cytosol. Nucleoside-diphosphate kinase (ATP:dADP) (EC 2.7.4.6), encoded by k141_268_32 or k141_804_17.
- DATP + H2O + H+ -> DITP(4-) + Ammonium in the cytosol. DATP amine hydrolysis (spontaneous), spontaneous (no gene).
- DITP(4-) + H2O -> DIMP C10H12N4O7P + H+ + Diphosphate in the cytosol. Nucleoside triphosphate pyrophosphorylase (ditp) (EC 3.6.1.-, 3.6.1.66), encoded by k141_325_55 or k141_579_90.
- DIMP C10H12N4O7P + H2O -> Deoxyinosine + Phosphate in the cytosol. 5'-nucleotidase (dIMP), no gene assigned.
- DATP + H2O -> DAMP + H+ + Diphosphate in the cytosol. Nucleoside triphosphate pyrophosphorylase (datp) (EC 3.6.1.19, 3.6.1.9), encoded by k141_579_90.
- DAMP + H2O -> Deoxyadenosine + Phosphate in the cytosol. 5'-nucleotidase (dAMP) (EC 3.1.3.5, 3.1.3.89), encoded by k141_580_45 or k141_603_265 or k141_603_82.
- Deoxyadenosine + H2O + H+ -> Deoxyinosine + Ammonium in the cytosol. Deoxyadenosine deaminase (EC 3.5.4.4), encoded by k141_603_194.
- ADP + Glutaredoxin (reduced) -> DADP + Glutaredoxin (oxidized) + H2O in the cytosol. Ribonucleoside-diphosphate reductase (ADP) (glutaredoxin), encoded by k141_692_181.
- GDP + Reduced thioredoxin -> DGDP + H2O + Oxidized thioredoxin in the cytosol. Ribonucleoside-diphosphate reductase (GDP) (EC 1.17.4.1), encoded by k141_540_65 or k141_603_199 or k141_692_181 or (k141_603_199 and k141_692_181) or (k141_692_180 and k141_692_181) or (k141_692_181 and k141_692_201) or (k141_692_181 and k141_850_167).
- ATP + DGMP <-> ADP + DGDP in the cytosol. Deoxyguanylate kinase (dGMP:ATP) (EC 2.7.4.12, 2.7.4.13, 2.7.4.8), encoded by k141_1084_217.
- ATP + DGDP <-> ADP + DGTP in the cytosol. Nucleoside-diphosphate kinase (ATP:dGDP) (EC 2.7.4.6), encoded by k141_268_32 or k141_804_17.
- DGTP + H2O -> DGMP + H+ + Diphosphate in the cytosol. Nucleoside triphosphate pyrophosphorylase (dgtp) (EC 3.6.1.-, 3.6.1.19, 3.6.1.9), encoded by k141_579_90 or k141_850_304.
- DGMP + H2O -> Deoxyguanosine + Phosphate in the cytosol. 5'-nucleotidase (dGMP) (EC 3.1.3.5, 3.1.3.89), encoded by k141_580_45 or k141_603_265 or k141_692_70.
- DGTP + H2O -> Deoxyguanosine + Inorganic triphosphate in the cytosol. Nucleoside triphosphate tripolyhydrolase (EC 3.1.5.1), encoded by k141_852_297.
- GDP + Glutaredoxin (reduced) -> DGDP + Glutaredoxin (oxidized) + H2O in the cytosol. Ribonucleoside-diphosphate reductase (GDP) (glutaredoxin), encoded by k141_692_181.
- Reduced thioredoxin + UDP -> DUDP + H2O + Oxidized thioredoxin in the cytosol. Ribonucleoside-diphosphate reductase (UDP) (EC 1.17.4.1), encoded by k141_540_65 or k141_603_199 or k141_692_181 or (k141_603_199 and k141_692_181) or (k141_692_180 and k141_692_181) or (k141_692_181 and k141_692_201) or (k141_692_181 and k141_850_167).
- Glutaredoxin (reduced) + UDP -> DUDP + Glutaredoxin (oxidized) + H2O in the cytosol. Ribonucleoside-diphosphate reductase (UDP) (glutaredoxin), encoded by k141_692_181.
- ATP + Reduced thioredoxin -> DATP + H2O + Oxidized thioredoxin in the cytosol. Ribonucleoside triphosphate reductase  ATP (EC 1.17.4.2), encoded by k141_1084_202 or k141_603_199.
- ATP + Flavodoxin (reduced) - obsolete -> DATP + Flavodoxin (oxidized) - obsolete + H2O in the cytosol. Ribonucleoside-triphosphate reductase (ATP) (flavodoxin), encoded by (k141_1084_202 and k141_692_205) or (k141_1084_202 and k141_747_80) or (k141_1084_202 and k141_1084_203 and k141_692_205) or (k141_1084_202 and k141_1084_203 and k141_747_80).
- GTP + Reduced thioredoxin -> DGTP + H2O + Oxidized thioredoxin in the cytosol. Ribonucleoside triphosphate reductase  GTP (EC 1.17.4.2), encoded by k141_1084_202 or k141_603_199.
- Flavodoxin (reduced) - obsolete + GTP -> DGTP + Flavodoxin (oxidized) - obsolete + H2O in the cytosol. Ribonucleoside-triphosphate reductase (GTP) (flavodoxin), encoded by (k141_1084_202 and k141_692_205) or (k141_1084_202 and k141_747_80) or (k141_1084_202 and k141_1084_203 and k141_692_205) or (k141_1084_202 and k141_1084_203 and k141_747_80).

Genes: k141_580_45, k141_603_194, k141_804_17, k141_477_43, k141_850_304, k141_603_44, k141_747_20, k141_804_18, k141_852_22, k141_1085_553, k141_1084_316, k141_692_255, k141_477_19, k141_850_147, k141_1084_254, k141_579_52, k141_579_12, k141_1084_217, k141_1085_352, k141_348_25, k141_603_101, k141_692_212, k141_932_22, k141_579_54, k141_603_149, k141_1084_4, k141_348_22, k141_579_90, k141_852_298, k141_603_260, k141_692_248, k141_172_17, k141_747_76, k141_268_32, k141_1084_218, k141_603_265, k141_603_81, k141_692_70, k141_603_82, k141_603_177, k141_172_55, k141_603_165, k141_603_286, k141_852_245, k141_172_71, k141_325_55, k141_540_84, k141_692_180, k141_692_181, k141_850_60, k141_852_297, k141_805_33, k141_849_144, k141_540_65, k141_603_199, k141_692_201, k141_850_167, k141_1084_202, k141_692_205, k141_747_80, k141_1084_203, k141_1084_242, k141_603_185, k141_849_113